KBase model GCF_000260985.3: Peptidoglycan biosynthesis
Organism: Methylophaga nitratireducenticrescens
7 reactions and 5 genes.
The model file names no subsystems; reactions are grouped by the subsystem or pathway that their identifiers have in BiGG, VMH, KEGG or MetaCyc, so a group may be only a fragment of its pathway.

- H2O + Bactoprenyl diphosphate => Phosphate + 2 H+ + Undecaprenylphosphate in the cytosol. Undecaprenyl-diphosphate phosphohydrolase (EC 3.6.1.27), encoded by Q7A_RS03340 and Q7A_RS03590.
- Undecaprenylphosphate + UDPMurAc(oyl-L-Ala-D-gamma-Glu-L-Lys-D-Ala-D-Ala) <=> UMP + MurAc(oyl-L-Ala-D-gamma-Glu-L-Lys-D-Ala-D-Ala)-diphospho- undecaprenol in the cytosol. UDPMurAc(oyl-L-Ala-D-gamma-Glu-L-Lys-D-Ala-D-Ala):undecaprenyl-phosphate phospho-N-acetylmuramoyl-pentapeptide-transferase (EC 2.7.8.13), encoded by Q7A_RS04865.
- Undecaprenylphosphate + UDP-N-acetylmuramoyl-L-alanyl-D-glutamyl-6-carboxy-L-lysyl-D-alanyl- D-alanine <=> UMP + Undecaprenyl-diphospho-N-acetylmuramoyl-L-alanyl-D-glutamyl-meso-2-6-diaminopimeloyl-D-alanyl-D-alanine in the cytosol. UDP-N-acetylmuramoyl-L-alanyl-gamma-D-glutamyl-meso-2,6-diaminopimeloyl-D-alanyl-D-alanine:undecaprenyl-phosphate phospho-N-acetylmuramoyl-pentapeptide-transferase (EC 2.7.8.13), encoded by Q7A_RS04865.
- UDP-N-acetylglucosamine + Undecaprenyl-diphospho-N-acetylmuramoyl-L-alanyl-D-glutamyl-meso-2-6-diaminopimeloyl-D-alanyl-D-alanine <=> UDP + Undecaprenyl-diphospho-N-acetylmuramoyl--N-acetylglucosamine-L-ala-D-glu-meso-2-6-diaminopimeloyl-D-ala-D-ala in the cytosol. UDP-N-acetyl-D-glucosamine:undecaprenyl-diphospho-N-acetylmuramoyl-L-alanyl-gamma-D-glutamyl-meso-2,6-diaminopimeloyl-D-alanyl-D-alanine 4-beta-N-acetylglucosaminlytransferase (EC 2.4.1.227), encoded by Q7A_RS04880.
- ATP + NH3 + Undecaprenyl-diphospho-N-acetylmuramoyl--N-acetylglucosamine-L-ala-D-glu-meso-2-6-diaminopimeloyl-D-ala-D-ala => ADP + Phosphate + H+ + Undecaprenyl-diphospho-N-acetylmuramoyl-(N-acetylglucosamine)-L-alanyl-D-glutaminyl-meso-2,6-diaminopimeloyl-D-alanyl-D-alanine in the cytosol. Undecaprenyl-diphospho-N-acetylmuramoyl-(N-acetylglucosamine)- (EC 6.3.1.2), encoded by Q7A_RS06245.
- UDP-N-acetylglucosamine + MurAc(oyl-L-Ala-D-gamma-Glu-L-Lys-D-Ala-D-Ala)-diphospho- undecaprenol <=> UDP + Undecaprenyl-diphospho-N-acetylmuramoyl-(N-acetylglucosamine)-L-alanyl-gamma-D-glutamyl-L-lysyl-D-alanyl-D-alanine in the cytosol. UDP-N-acetyl-D-glucosamine:N-acetyl-alpha-D-muramyl(oyl-L-Ala-gamma-D-Glu-L-Lys-D-Ala-D-Ala)-diphosphoundecaprenol 4-beta-N-acetylglucosaminlytransferase (EC 2.4.1.227), encoded by Q7A_RS04880.
- ATP + NH3 + Undecaprenyl-diphospho-N-acetylmuramoyl-(N-acetylglucosamine)-L-alanyl-gamma-D-glutamyl-L-lysyl-D-alanyl-D-alanine => ADP + Phosphate + H+ + Undecaprenyl-diphospho-N-acetylmuramoyl-(N-acetylglucosamine)-L-alanyl-D-isoglutaminyl-L-lysyl-D-alanyl-D-alanine in the cytosol. Undecaprenyl-diphospho-N-acetylmuramoyl-(N-acetylglucosamine)-L-alanyl-gamma-D-glutamyl-L-lysyl-D-alanyl-D-alanine:ammonia ligase (ADP-forming) (EC 6.3.5.-), encoded by Q7A_RS06245.